One subsystem of Model Exported from COBRA Toolbox (emilpaulitz/PCM), a genome-scale metabolic model of an organism or community that the file does not name: 6 reactions and 3 genes.

1. 4-(2-carboxyphenyl)-4-oxobutanoyl-CoA dehydratase (cyclizing), EC 4.1.3.36
   2-Succinylbenzoyl-CoA -> H2O, water + 1,4-Dihydroxy-2-naphthoyl-CoA  (chloroplast)
   Rhea 26562, 26563; KEGG R07263; MetaNetX MNXR110946
   Note: Evidence and GPR from Uniprot or BRENDA

2. 1,4-dihydroxy-2-naphthoyl-CoA hydrolase, EC 3.1.2.28
   H2O, water + 1,4-Dihydroxy-2-naphthoyl-CoA <-> CoA + 4 H+, proton + 1,4-Dihydroxy-2-naphthoate  (chloroplast)
   Rhea 26309, 26310; KEGG R07262; MetaNetX MNXR159798

3. chorismate hydroxymutase, EC 5.4.4.2
   2 H+, proton + Chorismate <-> Isochorismate  (chloroplast)
   Genes: At1g18870 or At1g74710
   Rhea 18985, 18986; KEGG R01717; MetaNetX MNXR100784

4. 2-succinyl-5-enolpyruvyl-6-hydroxy-3-cyclohexene-1-carboxylate synthase, EC 2.2.1.9
   alpha-Ketoglutarate, 2-Oxoglutarate + 2 H+, proton + Isochorismate -> CO2, carbon dioxide + 2-Succinyl-5-enolpyruvyl-6-hydroxy-3-cyclohexene-1-carboxylate  (chloroplast)
   Genes: At1g68890/At1g68900
   Rhea 25593, 25594; KEGG R08165; MetaNetX MNXR146404
   Note: Imported from aragem model, gpr from Uniprot

5. 2-succinyl-6-hydroxy-2,4-cyclohexadiene-1-carboxylate synthase, EC 4.2.99.20
   2-Succinyl-5-enolpyruvyl-6-hydroxy-3-cyclohexene-1-carboxylate -> Pyruvate + H+, proton + (1R,6R)-6-Hydroxy-2-succinylcyclohexa-2,4-diene-1-carboxylate  (chloroplast)
   Genes: At1g68890/At1g68900
   Rhea 25597, 25598; KEGG R08166; MetaNetX MNXR150168
   Note: Imported from aragem model, gpr from Uniprot

6. (1R,6R)-6-hydroxy-2-succinylcyclohexa-2,4-diene-1-carboxylate hydrolyase (2-succinylbenzoate-forming), EC 4.2.1.113
   (1R,6R)-6-Hydroxy-2-succinylcyclohexa-2,4-diene-1-carboxylate -> H2O, water + 2-Succinylbenzoate  (chloroplast)
   Genes: At1g68890/At1g68900
   Rhea 10196, 10197; KEGG R04031; MetaNetX MNXR148517
   Note: Imported from aragem model, gpr from Uniprot

Genes: At1g18870, At1g74710, At1g68890/At1g68900

Subsystem: MetaCyc:1,4-dihydroxy-2-naphthoate biosynthesis II (plants)